Path2Models BMID000000140932: Alanine, aspartate and glutamate metabolism
Organism: Niastella koreensis (strain DSM 17620 / KACC 11465 / GR20-10)
28 reactions and 58 genes.
The model assigns no subsystems; reactions are grouped by the KEGG pathway of their KEGG reaction, so a group may be only a fragment of its pathway. Arrows are two-way because the pipeline did not curate directions.

reaction | equation | compartment | EC | gene rule | PMID
MNXR55597_i: 5-phosphoribosylamine:diphosphate phospho-alpha-D-ribosyltransferase (glutamate-amidating) | H2O + L-glutamine zwitterion + 5-phosphoribosyl diphosphate ⇌ diphosphate(3-) + 5-phosphonato-D-ribosylaminium(1-) + L-glutamate | intracellular | 2.4.2.14 | Niako_6094 or MetaCyc_GHC3_6158_MONOMER | -
MNXR33037_i: hydrogen-carbonate:L-glutamine amido-ligase (ADP-forming, carbamate-phosphorylating) | H2O + 2 ATP + L-glutamine zwitterion + bicarbonate ⇌ 2 H(+) + carbamoyl phosphate(2-) + 2 ADP + L-glutamate + phosphate | intracellular | 6.3.5.5 | Niako_4454 or Niako_5777 or Niako_6755 or MetaCyc_GHC3_4492_MONOMER or MetaCyc_GHC3_5838_MONOMER | -
MNXR856_i: carbamoyl-phosphate:L-aspartate carbamoyltransferase | H(+) + N-carbamoyl-L-aspartate(2-) + phosphate ⇌ carbamoyl phosphate(2-) + L-aspartate(1-) | intracellular | 2.1.3.2 | Niako_1167 or MetaCyc_GHC3_1184_MONOMER | -
MNXR54990_i: IMP:L-aspartate ligase (GDP-forming) | H(+) + IMP(2-) + L-aspartate(1-) + GTP ⇌ 2 H(+) + GDP(2-) + N(6)-(1,2-dicarboxylatoethyl)-AMP(4-) + phosphate | intracellular | 6.3.4.4 | Niako_3818 or Niako_5603 or MetaCyc_GHC3_3853_MONOMER or MetaCyc_GHC3_5662_MONOMER | -
MNXR514_i: N6-(1,2-dicarboxyethyl)AMP AMP-lyase (fumarate-forming) | AMP + fumarate(2-) ⇌ N(6)-(1,2-dicarboxylatoethyl)-AMP(4-) | intracellular | 4.3.2.2 | Niako_3024 or MetaCyc_GHC3_3057_MONOMER | -
MNXR33036_i: L-aspartate:L-glutamine amido-ligase (AMP-forming) | H2O + ATP + L-glutamine zwitterion + L-aspartate(1-) ⇌ H(+) + diphosphate(3-) + AMP + L-asparagine zwitterion + L-glutamate | intracellular | 6.3.5.4 | Niako_6572 or Niako_2123 or Niako_6385 or Niako_0108 or Niako_0109 or Niako_0460 or MetaCyc_GHC3_6642_MONOMER | -
MNXR842_i: L-Asparagine amidohydrolase | NH4(+) + L-aspartate(1-) ⇌ L-asparagine zwitterion + H2O | intracellular | 3.5.1.1, 3.5.1.38, 3.5.5.4 | Niako_2123 or Niako_6385 or Niako_6572 or MetaCyc_GHC3_6451_MONOMER | -
MNXR844_i: L-aspartate:ammonia ligase (AMP-forming) | H(+) + diphosphate(3-) + AMP + L-asparagine zwitterion ⇌ NH4(+) + ATP + L-aspartate(1-) | intracellular | 6.3.1.1, 6.3.5.4 | Niako_2123 or Niako_6385 or Niako_6572 or MetaCyc_GHC3_6642_MONOMER | -
MNXR6487_i: aspartate racemase | D-aspartate(1-) ⇌ L-aspartate(1-) | intracellular | 5.1.1.13 | Niako_5437 or MetaCyc_GHC3_5496_MONOMER | -
MNXR863_i: L-Aspartic acid:oxygen oxidoreductase (deaminating) | H2O + dioxygen + L-aspartate(1-) ⇌ NH4(+) + hydrogen peroxide + oxaloacetate | intracellular | 1.4.3.15, 1.4.3.16, 1.4.3.2 | Niako_6682 | -
MNXR869_i: L-Aspartate ammonia-lyase | NH4(+) + fumarate(2-) ⇌ L-aspartate(1-) | intracellular | 3.5.1.38, 4.3.1.1 | Niako_2124 or MetaCyc_GHC3_2146_MONOMER | -
MNXR32641_i: L-Aspartate:2-oxoglutarate aminotransferase | oxaloacetate + L-glutamate ⇌ 2-oxoglutarate + L-aspartate(1-) | intracellular | 2.6.1.1 | Niako_0287 or Niako_1001 or Niako_6088 or MetaCyc_GHC3_290_MONOMER or MetaCyc_GHC3_1016_MONOMER or MetaCyc_GHC3_5969_MONOMER or MetaCyc_GHC3_6152_MONOMER | -
MNXR31609_i: L-Glutamate:NADP+ oxidoreductase (transaminating) | H(+) + 2-oxoglutarate + L-glutamine zwitterion + NADPH ⇌ NADP(+) + 2 L-glutamate | intracellular | 1.4.1.13 | Niako_0108 or Niako_0109 or Niako_0460 or Niako_0287 or Niako_1001 or Niako_5035 or Niako_6088 or Niako_6572 or MetaCyc_GHC3_464_MONOMER or MetaCyc_GHC3_1278_MONOMER | -
MNXR31608_i: L-glutamate:NAD+ oxidoreductase (transaminating) | H(+) + NADH(2-) + 2-oxoglutarate + L-glutamine zwitterion ⇌ NAD(+) + 2 L-glutamate | intracellular | 1.4.1.14 | Niako_0108 or Niako_0109 or Niako_0460 or Niako_0287 or Niako_1001 or Niako_5035 or Niako_6088 or Niako_6572 or MetaCyc_GHC3_110_MONOMER or MetaCyc_GHC3_111_MONOMER | -
MNXR32818_i: L-glutamate:NAD+ oxidoreductase (deaminating) | H2O + NAD(+) + L-glutamate ⇌ H(+) + NADH(2-) + NH4(+) + 2-oxoglutarate | intracellular | 1.4.1.2, 1.4.1.3, 1.4.1.4 | Niako_5035 or Niako_0108 or Niako_0109 or Niako_0287 or Niako_0460 or Niako_1001 or Niako_6088 or MetaCyc_GHC3_5086_MONOMER | -
MNXR33333_i: L-Glutamate:NADP+ oxidoreductase (deaminating) | H2O + NADP(+) + L-glutamate ⇌ H(+) + NH4(+) + 2-oxoglutarate + NADPH | intracellular | 1.4.1.13, 1.4.1.2, 1.4.1.3, 1.4.1.4 | Niako_5035 or Niako_0108 or Niako_0109 or Niako_0287 or Niako_0460 or Niako_1001 or Niako_6088 or MetaCyc_GHC3_464_MONOMER or MetaCyc_GHC3_1278_MONOMER or MetaCyc_GHC3_5086_MONOMER | -
MNXR32635_i: L-Alanine:2-oxoglutarate aminotransferase | pyruvate + L-glutamate ⇌ 2-oxoglutarate + L-alanine zwitterion | intracellular | 2.6.1.2 | Niako_6955 or Niako_0287 or Niako_1001 or Niako_6088 | -
MNXR621_i: L-Alanine:NAD+ oxidoreductase (deaminating) | H2O + L-alanine zwitterion + NAD(+) ⇌ H(+) + NADH(2-) + NH4(+) + pyruvate | intracellular | 1.4.1.1 | Niako_6955 or MetaCyc_GHC3_7034_MONOMER | -
MNXR32068_i: (S)-1-pyrroline-5-carboxylate:NAD+ oxidoreductase | 2 H2O + (S)-1-pyrroline-5-carboxylate + NAD(+) ⇌ H(+) + NADH(2-) + L-glutamate | intracellular | 1.5.1.-, 1.5.1.12 | Niako_1165 | -
MNXR32767_i: L-Glutamate:ammonia ligase (ADP-forming) | H(+) + L-glutamine zwitterion + ADP + phosphate ⇌ NH4(+) + ATP + L-glutamate | intracellular | 6.3.1.2 | Niako_4718 or Niako_2129 or MetaCyc_GHC3_4757_MONOMER | -
MNXR32746_i: L-Glutamine amidohydrolase | H2O + L-glutamine zwitterion ⇌ NH4(+) + L-glutamate | intracellular | 1.4.1.13, 1.4.7.1, 3.5.1.2, 3.5.1.38, 4.3.3.6, 6.3.5.4, 6.3.5.5 | Niako_2129 or Niako_4718 or MetaCyc_GHC3_464_MONOMER or MetaCyc_GHC3_1278_MONOMER or MetaCyc_GHC3_2151_MONOMER or MetaCyc_GHC3_3172_MONOMER or MetaCyc_GHC3_4492_MONOMER or MetaCyc_GHC3_5838_MONOMER or MetaCyc_GHC3_6451_MONOMER or MetaCyc_GHC3_6642_MONOMER | -
MNXR32829_i: (S)-1-pyrroline-5-carboxylate:NADP+ oxidoreductase | 2 H2O + (S)-1-pyrroline-5-carboxylate + NADP(+) ⇌ H(+) + NADPH + L-glutamate | intracellular | 1.5.1.12 | Niako_1165 or MetaCyc_GHC3_1182_MONOMER | -
MNXR37162_i: L-glutamine:D-fructose-6-phosphate isomerase (deaminating) | L-glutamine zwitterion + beta-D-fructofuranose 6-phosphate(2-) ⇌ 2-ammonio-2-deoxy-D-glucopyranose 6-phosphate(1-) + L-glutamate | intracellular | 2.6.1.16 | Niako_0332 or Niako_2054 or Niako_3960 or MetaCyc_GHC3_336_MONOMER | -
MNXR6370_i: Carbon-dioxide:ammonia ligase (ADP-forming,carbamate-phosphorylating) | 3 H(+) + carbamoyl phosphate(2-) + 2 ADP + phosphate ⇌ CO(2) + NH4(+) + H2O + 2 ATP | intracellular | 6.3.4.16 | MetaCyc_GHC3_4492_MONOMER or MetaCyc_GHC3_5838_MONOMER | -
MNXR574_i: L-Alanine:glyoxylate aminotransferase | pyruvate + glycine ⇌ L-alanine zwitterion + glyoxylate | intracellular | 2.6.1.44 | Niako_6955 | -
MNXR14595_i: L-alanine:oxaloacetate aminotransferase | pyruvate + L-aspartate(1-) ⇌ L-alanine zwitterion + oxaloacetate | intracellular | 2.6.1.12 | Niako_6955 | -
MNXR783_i: L-Citrulline:L-aspartate ligase (AMP-forming) | H(+) + diphosphate(3-) + AMP + (N(omega)-L-arginino)succinate(1-) ⇌ L-citrulline zwitterion + ATP + L-aspartate(1-) | intracellular | 6.3.4.5 | Niako_5689 or MetaCyc_GHC3_5750_MONOMER | -
MNXR782_i: 2-(Nomega-L-arginino)succinate arginine-lyase (fumarate-forming) | L-argininium(1+) + fumarate(2-) ⇌ (N(omega)-L-arginino)succinate(1-) | intracellular | 4.3.2.1 | Niako_5695 or MetaCyc_GHC3_5756_MONOMER | -

Genes: Niako_6094, MetaCyc_GHC3_6158_MONOMER, Niako_3024, MetaCyc_GHC3_3057_MONOMER, Niako_3818, Niako_5603, MetaCyc_GHC3_3853_MONOMER, MetaCyc_GHC3_5662_MONOMER, Niako_4454, Niako_5777, Niako_6755, MetaCyc_GHC3_4492_MONOMER, MetaCyc_GHC3_5838_MONOMER, Niako_1167, MetaCyc_GHC3_1184_MONOMER, Niako_6572, Niako_2123, Niako_6385, Niako_0108, Niako_0109, Niako_0460, MetaCyc_GHC3_6642_MONOMER, MetaCyc_GHC3_6451_MONOMER, Niako_5437, MetaCyc_GHC3_5496_MONOMER, Niako_6682, Niako_0287, Niako_1001, Niako_6088, MetaCyc_GHC3_290_MONOMER, MetaCyc_GHC3_1016_MONOMER, MetaCyc_GHC3_5969_MONOMER, MetaCyc_GHC3_6152_MONOMER, Niako_5689, MetaCyc_GHC3_5750_MONOMER, Niako_2124, MetaCyc_GHC3_2146_MONOMER, Niako_5695, MetaCyc_GHC3_5756_MONOMER, Niako_6955, MetaCyc_GHC3_7034_MONOMER, Niako_5035, MetaCyc_GHC3_464_MONOMER, MetaCyc_GHC3_1278_MONOMER, MetaCyc_GHC3_110_MONOMER, MetaCyc_GHC3_111_MONOMER, MetaCyc_GHC3_5086_MONOMER, Niako_4718, Niako_2129, MetaCyc_GHC3_4757_MONOMER, MetaCyc_GHC3_2151_MONOMER, MetaCyc_GHC3_3172_MONOMER, Niako_1165, MetaCyc_GHC3_1182_MONOMER, Niako_0332, Niako_2054, Niako_3960, MetaCyc_GHC3_336_MONOMER